One subsystem of Path2Models BMID000000140859, a genome-scale metabolic model of Tannerella forsythia (strain ATCC 43037 / JCM 10827 / FDC 338): 24 reactions and 36 genes.
The model assigns no subsystems; reactions are grouped by the KEGG pathway of their KEGG reaction, so a group may be only a fragment of its pathway. Arrows are two-way because the pipeline did not curate directions.

1. 5-phosphoribosylamine:diphosphate phospho-alpha-D-ribosyltransferase (glutamate-amidating), EC 2.4.2.14
   H2O + L-glutamine zwitterion + 5-phosphoribosyl diphosphate <-> diphosphate(3-) + 5-phosphonato-D-ribosylaminium(1-) + L-glutamate  (intracellular)
   Genes: BFO_RS11465 or MetaCyc_GHRQ_2633_MONOMER

2. hydrogen-carbonate:L-glutamine amido-ligase (ADP-forming, carbamate-phosphorylating), EC 6.3.5.5
   H2O + 2 ATP + L-glutamine zwitterion + bicarbonate <-> 2 H(+) + carbamoyl phosphate(2-) + 2 ADP + L-glutamate + phosphate  (intracellular)
   Genes: carB or MetaCyc_GHRQ_2107_MONOMER

3. carbamoyl-phosphate:L-aspartate carbamoyltransferase, EC 2.1.3.2
   H(+) + N-carbamoyl-L-aspartate(2-) + phosphate <-> carbamoyl phosphate(2-) + L-aspartate(1-)  (intracellular)
   Genes: pyrI or pyrB or MetaCyc_GHRQ_845_MONOMER or MetaCyc_GHRQ_846_MONOMER

4. IMP:L-aspartate ligase (GDP-forming), EC 6.3.4.4
   H(+) + IMP(2-) + L-aspartate(1-) + GTP <-> 2 H(+) + GDP(2-) + N(6)-(1,2-dicarboxylatoethyl)-AMP(4-) + phosphate  (intracellular)
   Genes: BFO_RS06660 or MetaCyc_GHRQ_1522_MONOMER

5. N6-(1,2-dicarboxyethyl)AMP AMP-lyase (fumarate-forming), EC 4.3.2.2
   AMP + fumarate(2-) <-> N(6)-(1,2-dicarboxylatoethyl)-AMP(4-)  (intracellular)
   Genes: purB or MetaCyc_GHRQ_119_MONOMER

6. L-aspartate:ammonia ligase (AMP-forming), EC 6.3.1.1, 6.3.5.4
   H(+) + diphosphate(3-) + AMP + L-asparagine zwitterion <-> NH4(+) + ATP + L-aspartate(1-)  (intracellular)
   Genes: asnA or BFO_RS00840 or asnB or MetaCyc_GHRQ_1054_MONOMER or MetaCyc_GHRQ_2312_MONOMER

7. L-aspartate:L-glutamine amido-ligase (AMP-forming), EC 6.3.5.4
   H2O + ATP + L-glutamine zwitterion + L-aspartate(1-) <-> H(+) + diphosphate(3-) + AMP + L-asparagine zwitterion + L-glutamate  (intracellular)
   Genes: asnB or BFO_RS00840 or asnA or MetaCyc_GHRQ_1054_MONOMER

8. L-Asparagine amidohydrolase, EC 3.5.1.1, 3.5.1.38, 3.5.5.4
   NH4(+) + L-aspartate(1-) <-> L-asparagine zwitterion + H2O  (intracellular)
   Genes: BFO_RS00840 or asnB or asnA

9. L-Aspartate:2-oxoglutarate aminotransferase, EC 2.6.1.1
   oxaloacetate + L-glutamate <-> 2-oxoglutarate + L-aspartate(1-)  (intracellular)
   Genes: BFO_RS07260 or BFO_RS12605 or MetaCyc_GHRQ_1660_MONOMER

10. L-Glutamate:NADP+ oxidoreductase (deaminating), EC 1.4.1.13, 1.4.1.2, 1.4.1.3, 1.4.1.4
   H2O + NADP(+) + L-glutamate <-> H(+) + NH4(+) + 2-oxoglutarate + NADPH  (intracellular)
   Genes: gdhA or BFO_RS07260 or BFO_RS12605 or MetaCyc_GHRQ_1120_MONOMER

11. L-glutamate:NAD+ oxidoreductase (deaminating), EC 1.4.1.2, 1.4.1.3, 1.4.1.4
   H2O + NAD(+) + L-glutamate <-> H(+) + NADH(2-) + NH4(+) + 2-oxoglutarate  (intracellular)
   Genes: gdhA or BFO_RS07260 or BFO_RS12605

12. L-glutamate:NAD+ oxidoreductase (transaminating), EC 1.4.1.14
   H(+) + NADH(2-) + 2-oxoglutarate + L-glutamine zwitterion <-> NAD(+) + 2 L-glutamate  (intracellular)
   Genes: gdhA or BFO_RS07260 or BFO_RS12605 or asnB

13. L-Glutamate:ammonia ligase (ADP-forming), EC 6.3.1.2
   H(+) + L-glutamine zwitterion + ADP + phosphate <-> NH4(+) + ATP + L-glutamate  (intracellular)
   Genes: BFO_RS10070 or BFO_RS07100

14. L-Glutamine amidohydrolase, EC 1.4.1.13, 1.4.7.1, 3.5.1.2, 3.5.1.38, 4.3.3.6, 6.3.5.4, 6.3.5.5
   H2O + L-glutamine zwitterion <-> NH4(+) + L-glutamate  (intracellular)
   Genes: BFO_RS07100 or BFO_RS10070 or MetaCyc_GHRQ_1054_MONOMER or MetaCyc_GHRQ_1620_MONOMER or MetaCyc_GHRQ_2107_MONOMER

15. (S)-1-pyrroline-5-carboxylate:NAD+ oxidoreductase, EC 1.5.1.-, 1.5.1.12
   2 H2O + (S)-1-pyrroline-5-carboxylate + NAD(+) <-> H(+) + NADH(2-) + L-glutamate  (intracellular)
   Genes: pruA

16. (S)-1-pyrroline-5-carboxylate:NADP+ oxidoreductase, EC 1.5.1.12
   2 H2O + (S)-1-pyrroline-5-carboxylate + NADP(+) <-> H(+) + NADPH + L-glutamate  (intracellular)
   Genes: pruA or MetaCyc_GHRQ_1361_MONOMER

17. L-glutamine:D-fructose-6-phosphate isomerase (deaminating), EC 2.6.1.16
   L-glutamine zwitterion + beta-D-fructofuranose 6-phosphate(2-) <-> 2-ammonio-2-deoxy-D-glucopyranose 6-phosphate(1-) + L-glutamate  (intracellular)
   Genes: BFO_RS03980 or nagB or BFO_RS13040

18. L-Glutamate:NADP+ oxidoreductase (transaminating), EC 1.4.1.13
   H(+) + 2-oxoglutarate + L-glutamine zwitterion + NADPH <-> NADP(+) + 2 L-glutamate  (intracellular)
   Genes: gdhA or BFO_RS07260 or BFO_RS12605 or asnB

19. L-Alanine:2-oxoglutarate aminotransferase, EC 2.6.1.2
   pyruvate + L-glutamate <-> 2-oxoglutarate + L-alanine zwitterion  (intracellular)
   Genes: BFO_RS07260 or BFO_RS12605

20. L-glutamate 1-carboxy-lyase (4-aminobutanoate-forming), EC 4.1.1.15, 4.1.1.19
   H(+) + L-glutamate <-> CO(2) + 4-aminobutanoate  (intracellular)
   Genes: MetaCyc_GHRQ_317_MONOMER

21. Carbon-dioxide:ammonia ligase (ADP-forming,carbamate-phosphorylating), EC 6.3.4.16
   3 H(+) + carbamoyl phosphate(2-) + 2 ADP + phosphate <-> CO(2) + NH4(+) + H2O + 2 ATP  (intracellular)
   Genes: MetaCyc_GHRQ_2107_MONOMER

22. L-Aspartic acid:oxygen oxidoreductase (deaminating), EC 1.4.3.15, 1.4.3.16, 1.4.3.2
   H2O + dioxygen + L-aspartate(1-) <-> NH4(+) + hydrogen peroxide + oxaloacetate  (intracellular)
   Genes: nadB

23. L-Citrulline:L-aspartate ligase (AMP-forming), EC 6.3.4.5
   H(+) + diphosphate(3-) + AMP + (N(omega)-L-arginino)succinate(1-) <-> L-citrulline zwitterion + ATP + L-aspartate(1-)  (intracellular)
   Genes: BFO_RS07905 or MetaCyc_GHRQ_1809_MONOMER

24. 2-(Nomega-L-arginino)succinate arginine-lyase (fumarate-forming), EC 4.3.2.1
   L-argininium(1+) + fumarate(2-) <-> (N(omega)-L-arginino)succinate(1-)  (intracellular)
   Genes: argH or MetaCyc_GHRQ_472_MONOMER

Genes: BFO_RS11465, MetaCyc_GHRQ_2633_MONOMER, purB, MetaCyc_GHRQ_119_MONOMER, BFO_RS06660, MetaCyc_GHRQ_1522_MONOMER, carB, MetaCyc_GHRQ_2107_MONOMER, pyrI, pyrB, MetaCyc_GHRQ_845_MONOMER, MetaCyc_GHRQ_846_MONOMER, asnA, BFO_RS00840, asnB, MetaCyc_GHRQ_1054_MONOMER, MetaCyc_GHRQ_2312_MONOMER, nadB, BFO_RS07260, BFO_RS12605, MetaCyc_GHRQ_1660_MONOMER, BFO_RS07905, MetaCyc_GHRQ_1809_MONOMER, argH, MetaCyc_GHRQ_472_MONOMER, gdhA, MetaCyc_GHRQ_1120_MONOMER, BFO_RS10070, BFO_RS07100, MetaCyc_GHRQ_1620_MONOMER, pruA, MetaCyc_GHRQ_1361_MONOMER, BFO_RS03980, nagB, BFO_RS13040, MetaCyc_GHRQ_317_MONOMER

Subsystem: Alanine, aspartate and glutamate metabolism